One subsystem of AGORA2 Helicobacter pylori GAM264Ai, a genome-scale metabolic model of Helicobacter pylori GAM264Ai, version 2.01: 4 reactions and 3 genes.
Reactions are grouped by the subsystem they have in other AGORA2 strains.

- ATP + H+ + Propionate → Propinol adenylate + Diphosphate in the cytoplasm. Propanoate:CoA ligase (AMP-forming) irreversible, encoded by WP_001956663.1 or HMPREF1420_RS03750.
- Propinol adenylate + CoA ⇌ AMP + H+ + Propanoyl-CoA in the cytoplasm. Propinol Adenylate:Coa Ligase (AMP-Forming) Ec:6.2.1.17 Ec:6.2.1.1, encoded by HMPREF1420_RS03750 or WP_001956663.1.
- Isocitrate + NADP+ ⇌ oxalatosuccinate(3-) + H+ + NADPH in the cytoplasm. Isocitrate:NADP+ Oxidoreductase (Decarboxylating) Ec:1.1.1.42, encoded by HMPREF1420_RS07350.
- oxalatosuccinate(3-) + H+ → 2-Oxoglutarate + CO2 in the cytoplasm. Oxalosuccinate:NADP+ Oxidoreductase (Decarboxylating) Ec:1.1.1.42, encoded by HMPREF1420_RS07350.

Genes: HMPREF1420_RS07350, HMPREF1420_RS03750, WP_001956663.1

Subsystem: Unassigned